Bifidobacterium longum DJO10A (maitevs/proyecto_redes): Fatty acid synthesis
Organism: Bifidobacterium longum DJO10A
63 reactions and 5 genes.
The model file names no subsystems; reactions are grouped by the subsystem or pathway that their identifiers have in BiGG, VMH, KEGG or MetaCyc, so a group may be only a fragment of its pathway.

reaction | equation | compartment | EC | gene rule | PMID
FACOAL160i: C160 Fatty Acid Activation | ATP-energy + Coenzyme A + Hexadecanoate (n-C16:0) => AMP + Palmityl-CoA + Diphosphate | cytosol | - | 6666666_58915_peg_429 or 6666666_58915_peg_1051 or 6666666_58915_peg_1984 or 6666666_58915_peg_625 | -
FACOAL180i: C180 Fatty Acid Activation | ATP-energy + Coenzyme A + Octadecanoate (n-C18:0) => AMP + Diphosphate + Stearoyl-CoA (n-C18:0CoA) | cytosol | - | 6666666_58915_peg_429 or 6666666_58915_peg_1051 or 6666666_58915_peg_1984 or 6666666_58915_peg_625 | -
FACOAL181i: C181 Fatty Acid Activation | ATP-energy + Coenzyme A + Octadecenoate (N-C18:1) => AMP + Octadecenoyl-CoA (n-C18:1CoA) + Diphosphate | cytosol | - | 6666666_58915_peg_429 or 6666666_58915_peg_1051 or 6666666_58915_peg_1984 or 6666666_58915_peg_625 | -
3OAR10M11: 10-methyl-3-oxo-undecanoyl-ACPNADP+ oxidoreductase | 10-methyl-3-oxo-undecanoyl-ACP + Proton + Nicotinamide adenine dinucleotide phosphate - reduced <=> 10-methyl-3-hydroxy-undecanoyl-ACP + Nicotinamide adenine dinucleotide phosphate | cytosol | - | 6666666_58915_peg_1350 | -
3OAR12M13: 12-methyl-3-oxo-tridecanoyl-ACPNADP+ oxidoreductase | 12-methyl-3-oxo-tridecanoyl-ACP + Proton + Nicotinamide adenine dinucleotide phosphate - reduced <=> 12-methyl-3-hydroxy-tridecanoyl-ACP + Nicotinamide adenine dinucleotide phosphate | cytosol | - | 6666666_58915_peg_1350 | -
3OAR14M15: 14-methyl-3-oxo-pentadecanoyl-ACPNADP+ oxidoreductase | 14-methyl-3-oxo-pentadecanoyl-ACP + Proton + Nicotinamide adenine dinucleotide phosphate - reduced <=> 14-methyl-3-hydroxy-pentadecanoyl-ACP + Nicotinamide adenine dinucleotide phosphate | cytosol | - | 6666666_58915_peg_1350 | -
3OAR4M5: 4-methyl-3-oxo-pentanoyl-ACPNADP+ oxidoreductase | 4-methyl-3-oxo-pentanoyl-ACP + Proton + Nicotinamide adenine dinucleotide phosphate - reduced <=> 4-methyl-3-hydroxy-pentanoyl-ACP + Nicotinamide adenine dinucleotide phosphate | cytosol | - | 6666666_58915_peg_1350 | -
3OAR6M7: 6-methyl-3-oxo-heptanoyl-ACPNADP+ oxidoreductase | 6-methyl-3-oxo-heptanoyl-ACP + Proton + Nicotinamide adenine dinucleotide phosphate - reduced <=> 6-methyl-3-hydroxy-heptanoyl-ACP + Nicotinamide adenine dinucleotide phosphate | cytosol | - | 6666666_58915_peg_1350 | -
3OAR8M9: 8-methyl-3-oxo-nonanoyl-ACPNADP+ oxidoreductase | 8-methyl-3-oxo-nonanoyl-ACP + Proton + Nicotinamide adenine dinucleotide phosphate - reduced <=> 8-methyl-3-hydroxy-nonanoyl-ACP + Nicotinamide adenine dinucleotide phosphate | cytosol | - | 6666666_58915_peg_1350 | -
3OAS3M4: 3-methylbutanoyl-ACPmalonyl-[acyl-carrier-protein] C-acyltransferase (decarboxylating) | 3-methylbutanoyl-ACP,isovaleryl-ACP + Proton + Malonyl-[acyl-carrier protein] => 5-methyl-3-oxo-hexanoyl-ACP + Acyl carrier protein + Carbon dioxide | cytosol | - | - | -
3OAR5M6: 5-methyl-3-oxo-hexanoyl-ACPNADP+ oxidoreductase | 5-methyl-3-oxo-hexanoyl-ACP + Proton + Nicotinamide adenine dinucleotide phosphate - reduced <=> 5-methyl-3-hydroxy-hexanoyl-ACP + Nicotinamide adenine dinucleotide phosphate | cytosol | - | 6666666_58915_peg_1350 | -
3HAD5M6: 5-methyl-3-hydroxy-hexanoyl-ACP hydro-lyase | 5-methyl-3-hydroxy-hexanoyl-ACP => 5-methyl-trans-hex-2-enoyl-ACP + Water | cytosol | - | - | -
EAR5M6: 5mthex2eACP[c][e]:nad[c]P+ oxidoreductase (A-specific) | 5-methyl-trans-hex-2-enoyl-ACP + Proton + Nicotinamide adenine dinucleotide phosphate - reduced => 5-methyl-hexanoyl-ACP + Nicotinamide adenine dinucleotide phosphate | cytosol | - | - | -
3OAS5M6: 5-methyl-hexanoyl-ACPmalonyl-[acyl-carrier-protein] C-acyltransferase (decarboxylating) | 5-methyl-hexanoyl-ACP + Proton + Malonyl-[acyl-carrier protein] => 7-methyl-3-oxo-octanoyl-ACP + Acyl carrier protein + Carbon dioxide | cytosol | - | - | -
3OAR7M8: 7-methyl-3-oxo-octanoyl-ACPNADP+ oxidoreductase | 7-methyl-3-oxo-octanoyl-ACP + Proton + Nicotinamide adenine dinucleotide phosphate - reduced <=> 7-methyl-3-hydroxy-octanoyl-ACP + Nicotinamide adenine dinucleotide phosphate | cytosol | - | 6666666_58915_peg_1350 | -
3HAD7M8: 7-methyl-3-hydroxy-octanoyl-ACP hydro-lyase | 7-methyl-3-hydroxy-octanoyl-ACP => 7-methyl-trans-oct-2-enoyl-ACP + Water | cytosol | - | - | -
EAR7M8x: 7-methyl-trans-oct-2-enoyl-ACPNAD+ oxidoreductase (A-specific) | 7-methyl-trans-oct-2-enoyl-ACP + Proton + Nicotinamide adenine dinucleotide - reduced => 7-methyl-octanoyl-ACP + Nicotinamide adenine dinucleotide | cytosol | - | - | -
3OAS7M8: 7-methyl-octanoyl-ACPmalonyl-[acyl-carrier-protein] C-acyltransferase (decarboxylating) | 7-methyl-octanoyl-ACP + Proton + Malonyl-[acyl-carrier protein] => 9-methyl-3-oxo-decanoyl-ACP + Acyl carrier protein + Carbon dioxide | cytosol | - | - | -
3OAR9M10: 9-methyl-3-oxo-decanoyl-ACPNADP+ oxidoreductase | 9-methyl-3-oxo-decanoyl-ACP + Proton + Nicotinamide adenine dinucleotide phosphate - reduced <=> 9-methyl-3-hydroxy-decanoyl-ACP + Nicotinamide adenine dinucleotide phosphate | cytosol | - | 6666666_58915_peg_1350 | -
3HAD9M10: 9-methyl-3-hydroxy-decanoyl-ACP hydro-lyase | 9-methyl-3-hydroxy-decanoyl-ACP => 9-methyl-trans-dec-2-enoyl-ACP + Water | cytosol | - | - | -
EAR9M10: 9mtdec2eACP[c][e]:nad[c]P+ oxidoreductase (A-specific | 9-methyl-trans-dec-2-enoyl-ACP + Proton + Nicotinamide adenine dinucleotide phosphate - reduced => 9-methyl-decanoyl-ACP + Nicotinamide adenine dinucleotide phosphate | cytosol | - | - | -
3OAS9M10: 9-methyl-decanoyl-ACPmalonyl-[acyl-carrier-protein] C-acyltransferase (decarboxylating) | 9-methyl-decanoyl-ACP + Proton + Malonyl-[acyl-carrier protein] => 11-methyl-3-oxo-dodecanoyl-ACP + Acyl carrier protein + Carbon dioxide | cytosol | - | - | -
3OAR11M12: 11-methyl-3-oxo-dodecanoyl-ACPNADP+ oxidoreductase | 11-methyl-3-oxo-dodecanoyl-ACP + Proton + Nicotinamide adenine dinucleotide phosphate - reduced <=> 11-methyl-3-hydroxy-dodecanoyl-ACP + Nicotinamide adenine dinucleotide phosphate | cytosol | - | 6666666_58915_peg_1350 | -
3HAD11M12: 11-methyl-3-hydroxy-dodecanoyl-ACP hydro-lyase | 11-methyl-3-hydroxy-dodecanoyl-ACP => 11-methyl-trans-dodec-2-enoyl-ACP + Water | cytosol | - | - | -
EAR11M12x: 11-methyl-trans-dodec-2-enoyl-ACPNAD+ oxidoreductase (A-specific) | 11-methyl-trans-dodec-2-enoyl-ACP + Proton + Nicotinamide adenine dinucleotide - reduced => 11-methyl-dodecanoyl-ACP + Nicotinamide adenine dinucleotide | cytosol | - | - | -
3OAS11M12: 11-methyl-dodecanoyl-ACPmalonyl-[acyl-carrier-protein] C-acyltransferase (decarboxylating) | 11-methyl-dodecanoyl-ACP + Proton + Malonyl-[acyl-carrier protein] => 13-methyl-3-oxo-tetra-decanoyl-ACP + Acyl carrier protein + Carbon dioxide | cytosol | - | - | -
3OAR13M14: 13-methyl-3-oxo-tetra-decanoyl-ACPNADP+ oxidoreductase | 13-methyl-3-oxo-tetra-decanoyl-ACP + Proton + Nicotinamide adenine dinucleotide phosphate - reduced <=> 13-methyl-3-hydroxy-tetra-decanoyl-ACP + Nicotinamide adenine dinucleotide phosphate | cytosol | - | 6666666_58915_peg_1350 | -
3HAD13M14: 13-methyl-3-hydroxy-tetra-decanoyl-ACP hydro-lyase | 13-methyl-3-hydroxy-tetra-decanoyl-ACP => 13-methyl-trans-tetra-dec-2-enoyl-ACP + Water | cytosol | - | - | -
EAR13M14: 13mtmrs2eACP[c][e]:nad[c]P+ oxidoreductase (A-specific) | 13-methyl-trans-tetra-dec-2-enoyl-ACP + Proton + Nicotinamide adenine dinucleotide phosphate - reduced => 13-methyl-tetra-decanoyl-ACP + Nicotinamide adenine dinucleotide phosphate | cytosol | - | - | -
3OAS13M14: 13-methyl-tetra-decanoyl-ACPmalonyl-[acyl-carrier-protein] C-acyltransferase (decarboxylating) | 13-methyl-tetra-decanoyl-ACP + Proton + Malonyl-[acyl-carrier protein] => 15-methyl-3-oxo-hexa-decanoyl-ACP + Acyl carrier protein + Carbon dioxide | cytosol | - | - | -
3OAR15M16: 15-methyl-3-oxo-hexa-decanoyl-ACPNADP+ oxidoreductase | 15-methyl-3-oxo-hexa-decanoyl-ACP + Proton + Nicotinamide adenine dinucleotide phosphate - reduced <=> 15-methyl-3-hydroxy-hexa-decanoyl-ACP + Nicotinamide adenine dinucleotide phosphate | cytosol | - | 6666666_58915_peg_1350 | -
3HAD15M16: 15-methyl-3-hydroxy-hexa-decanoyl-ACP hydro-lyase | 15-methyl-3-hydroxy-hexa-decanoyl-ACP => 15-methyl-trans-hexa-dec-2-enoyl-ACP + Water | cytosol | - | - | -
EAR15M16x: 15-methyl-trans-hexa-dec-2-enoyl-ACPNAD+ oxidoreductase (A-specific) | 15-methyl-trans-hexa-dec-2-enoyl-ACP + Proton + Nicotinamide adenine dinucleotide - reduced => 15-methyl-hexa-decanoyl-ACP + Nicotinamide adenine dinucleotide | cytosol | - | - | -
3OAS4M3O6: 4-methyl-3-oxo-hexanoyl-ACPmalonyl-[acyl-carrier-protein] C-acyltransferase (decarboxylating) | 2-methylbutanoyl-ACP,2-methylbutyryl-ACP + Proton + Malonyl-[acyl-carrier protein] => 4-methyl-3-oxo-hexanoyl-ACP + Acyl carrier protein + Carbon dioxide | cytosol | - | - | -
3OAR4M6: 4-methyl-3-oxo-hexanoyl-ACPNADP+ oxidoreductase | 4-methyl-3-oxo-hexanoyl-ACP + Proton + Nicotinamide adenine dinucleotide phosphate - reduced <=> 4-methyl-3-hydroxy-hexanoyl-ACP + Nicotinamide adenine dinucleotide phosphate | cytosol | - | 6666666_58915_peg_1350 | -
3HAD4M6: 4-methyl-3-hydroxy-hexanoyl-ACP hydro-lyase | 4-methyl-3-hydroxy-hexanoyl-ACP => 4-methyl-trans-hex-2-enoyl-ACP + Water | cytosol | - | - | -
EAR4M6x: 4-methyl-trans-hex-2-enoyl-ACPNAD+ oxidoreductase (A-specific) | 4-methyl-trans-hex-2-enoyl-ACP + Proton + Nicotinamide adenine dinucleotide - reduced => 4-methyl-hexanoyl-ACP + Nicotinamide adenine dinucleotide | cytosol | - | - | -
3OAS4M6: 4-methyl-hexanoyl-ACPmalonyl-[acyl-carrier-protein] C-acyltransferase (decarboxylating) | 4-methyl-hexanoyl-ACP + Proton + Malonyl-[acyl-carrier protein] => 6-methyl-3-oxo-octanoyl-ACP + Acyl carrier protein + Carbon dioxide | cytosol | - | - | -
3OAR6M8: 6-methyl-3-oxo-octanoyl-ACPNADP+ oxidoreductase | 6-methyl-3-oxo-octanoyl-ACP + Proton + Nicotinamide adenine dinucleotide phosphate - reduced <=> 6-methyl-3-hydroxy-octanoyl-ACP + Nicotinamide adenine dinucleotide phosphate | cytosol | - | 6666666_58915_peg_1350 | -
3HAD6M8: 6-methyl-3-hydroxy-octanoyl-ACP hydro-lyase | 6-methyl-3-hydroxy-octanoyl-ACP => 6-methyl-trans-oct-2-enoyl-ACP + Water | cytosol | - | - | -
EAR6M8x: 6-methyl-trans-oct-2-enoyl-ACPNAD+ oxidoreductase (A-specific) | 6-methyl-trans-oct-2-enoyl-ACP + Proton + Nicotinamide adenine dinucleotide - reduced => 6-methyl-octanoyl-ACP + Nicotinamide adenine dinucleotide | cytosol | - | - | -
3OAS6M8: 6-methyl-octanoyl-ACPmalonyl-[acyl-carrier-protein] C-acyltransferase (decarboxylating) | 6-methyl-octanoyl-ACP + Proton + Malonyl-[acyl-carrier protein] => 8-methyl-3-oxo-decanoyl-ACP + Acyl carrier protein + Carbon dioxide | cytosol | - | - | -
3OAR8M10: 8-methyl-3-oxo-decanoyl-ACPNADP+ oxidoreductase | 8-methyl-3-oxo-decanoyl-ACP + Proton + Nicotinamide adenine dinucleotide phosphate - reduced <=> 8-methyl-3-hydroxy-decanoyl-ACP + Nicotinamide adenine dinucleotide phosphate | cytosol | - | 6666666_58915_peg_1350 | -
3HAD8M10: 8-methyl-3-hydroxy-decanoyl-ACP hydro-lyase | 8-methyl-3-hydroxy-decanoyl-ACP => 8-methyl-trans-dec-2-enoyl-ACP + Water | cytosol | - | - | -
EAR8M10x: 8-methyl-trans-dec-2-enoyl-ACPNAD+ oxidoreductase (A-specific) | 8-methyl-trans-dec-2-enoyl-ACP + Proton + Nicotinamide adenine dinucleotide - reduced => 8-methyl-decanoyl-ACP + Nicotinamide adenine dinucleotide | cytosol | - | - | -
3OAS8M10: 8-methyl-decanoyl-ACPmalonyl-[acyl-carrier-protein] C-acyltransferase (decarboxylating) | 8-methyl-decanoyl-ACP + Proton + Malonyl-[acyl-carrier protein] => 10-methyl-3-oxo-dodecanoyl-ACP + Acyl carrier protein + Carbon dioxide | cytosol | - | - | -
3OAR10M12: 10-methyl-3-oxo-dodecanoyl-ACPNADP+ oxidoreductase | 10-methyl-3-oxo-dodecanoyl-ACP + Proton + Nicotinamide adenine dinucleotide phosphate - reduced <=> 10-methyl-3-hydroxy-dodecanoyl-ACP + Nicotinamide adenine dinucleotide phosphate | cytosol | - | 6666666_58915_peg_1350 | -
3HAD10M12: 10-methyl-3-hydroxy-dodecanoyl-ACP hydro-lyase | 10-methyl-3-hydroxy-dodecanoyl-ACP => 10-methyl-trans-dodec-2-enoyl-ACP + Water | cytosol | - | - | -
EAR10M12: 10mtddec2eACP[c][e]:nad[c]P+ oxidoreductase (A-specific) | 10-methyl-trans-dodec-2-enoyl-ACP + Proton + Nicotinamide adenine dinucleotide phosphate - reduced => 10-methyl-dodecanoyl-ACP + Nicotinamide adenine dinucleotide phosphate | cytosol | - | - | -
3OAS10M12: 10-methyl-dodecanoyl-ACPmalonyl-[acyl-carrier-protein] C-acyltransferase (decarboxylating) | 10-methyl-dodecanoyl-ACP + Proton + Malonyl-[acyl-carrier protein] => 12-methyl-3-oxo-tetra-decanoyl-ACP + Acyl carrier protein + Carbon dioxide | cytosol | - | - | -
3OAR12M14: 12-methyl-3-oxo-tetra-decanoyl-ACPNADP+ oxidoreductase | 12-methyl-3-oxo-tetra-decanoyl-ACP + Proton + Nicotinamide adenine dinucleotide phosphate - reduced <=> 12-methyl-3-hydroxy-tetra-decanoyl-ACP + Nicotinamide adenine dinucleotide phosphate | cytosol | - | 6666666_58915_peg_1350 | -
3HAD12M14: 12-methyl-3-hydroxy-tetra-decanoyl-ACP hydro-lyase | 12-methyl-3-hydroxy-tetra-decanoyl-ACP => 12-methyl-trans-tetra-dec-2-enoyl-ACP + Water | cytosol | - | - | -
EAR12M14: 12mtmrs2eACP[c][e]:nad[c]P+ oxidoreductase (A-specific) | 12-methyl-trans-tetra-dec-2-enoyl-ACP + Proton + Nicotinamide adenine dinucleotide phosphate - reduced => 12-methyl-tetra-decanoyl-ACP + Nicotinamide adenine dinucleotide phosphate | cytosol | - | - | -
3OAS12M14: 12-methyl-tetra-decanoyl-ACPmalonyl-[acyl-carrier-protein] C-acyltransferase (decarboxylating) | 12-methyl-tetra-decanoyl-ACP + Proton + Malonyl-[acyl-carrier protein] => 14-methyl-3-oxo-hexa-decanoyl-ACP + Acyl carrier protein + Carbon dioxide | cytosol | - | - | -
3OAR14M16: 14-methyl-3-oxo-hexa-decanoyl-ACPNADP+ oxidoreductase | 14-methyl-3-oxo-hexa-decanoyl-ACP + Proton + Nicotinamide adenine dinucleotide phosphate - reduced <=> 14-methyl-3-hydroxy-hexa-decanoyl-ACP + Nicotinamide adenine dinucleotide phosphate | cytosol | - | 6666666_58915_peg_1350 | -
3HAD14M16: 14-methyl-3-hydroxy-hexa-decanoyl-ACP hydro-lyase | 14-methyl-3-hydroxy-hexa-decanoyl-ACP => 14-methyl-trans-hexa-dec-2-enoyl-ACP + Water | cytosol | - | - | -
EAR14M16x: 14-methyl-trans-hexa-dec-2-enoyl-ACPNAD+ oxidoreductase (A-specific) | 14-methyl-trans-hexa-dec-2-enoyl-ACP + Proton + Nicotinamide adenine dinucleotide - reduced => 14-methyl-hexa-decanoyl-ACP + Nicotinamide adenine dinucleotide | cytosol | - | - | -
FACOALAI15: Fatty-acid--CoA ligase (ANTEISO15) | ATP-energy + Coenzyme A + Fatty acid (Anteiso-C15:0) <=> Fa4coa,Anteiso-C15:0 CoA Anteisopentadecanoyl-CoA + AMP + Diphosphate | cytosol | - | 6666666_58915_peg_429 or 6666666_58915_peg_1051 or 6666666_58915_peg_1984 or 6666666_58915_peg_625 | -
FACOALAI17: Fatty-acid--CoA ligase (ANTEISO17) | ATP-energy + Coenzyme A + Fatty acid (Anteiso-C17:0) <=> Fa12coa,Anteiso-C17:0 CoA Anteisoheptadecanoyl-CoA + AMP + Diphosphate | cytosol | - | 6666666_58915_peg_429 or 6666666_58915_peg_1051 or 6666666_58915_peg_1984 or 6666666_58915_peg_625 | -
FACOALI14: Fatty-acid--CoA ligase (ISO14) | ATP-energy + Coenzyme A + Fatty acid (Iso-C14:0) <=> AMP + Fa1coa,Iso-C14:0 CoA Isotetradecanoyl-CoA + Diphosphate | cytosol | - | 6666666_58915_peg_429 or 6666666_58915_peg_1051 or 6666666_58915_peg_1984 or 6666666_58915_peg_625 | -
FACOALI15: Fatty-acid--CoA ligase (ISO15) | ATP-energy + Coenzyme A + Fatty acid (Iso-C15:0) <=> AMP + Fa3coa,Iso-C15:0 CoA Isopentadecanoyl-CoA + Diphosphate | cytosol | - | 6666666_58915_peg_429 or 6666666_58915_peg_1051 or 6666666_58915_peg_1984 or 6666666_58915_peg_625 | -
FACOALI16: Fatty-acid--CoA ligase (ISO16) | ATP-energy + Coenzyme A + Fatty acid (iso-C16:0) <=> AMP + Fa6coa,Iso-C16:0 CoA Isohexadecanoyl-CoA + Diphosphate | cytosol | - | 6666666_58915_peg_429 or 6666666_58915_peg_1051 or 6666666_58915_peg_1984 or 6666666_58915_peg_625 | -
FACOALI17: Fatty-acid--CoA ligase (ISO17) | ATP-energy + Coenzyme A + Fatty acid (Iso-C17:0) <=> AMP + Fa11coa, Iso-C17:0 CoA Isoheptadecanoyl-CoA + Diphosphate | cytosol | - | 6666666_58915_peg_429 or 6666666_58915_peg_1051 or 6666666_58915_peg_1984 or 6666666_58915_peg_625 | -

Genes: 6666666_58915_peg_429, 6666666_58915_peg_1051, 6666666_58915_peg_1984, 6666666_58915_peg_625, 6666666_58915_peg_1350